iAF692modified (desmondlun/MOST): Valine, leucine, and isoleucine metabolism
Organism: an organism or community that the file does not name
14 reactions.
The model file names no subsystems; reactions are grouped by the subsystem or pathway that their identifiers have in BiGG, VMH, KEGG or MetaCyc, so a group may be only a fragment of its pathway.

1. isoleucine transaminase (ILETA), EC 2.6.1.42
   2-Oxoglutarate + L-Isoleucine ⇌ S -3-Methyl-2-oxopentanoate + L-Glutamate  (cytosol)

2. leucine transaminase (LEUTA), EC 2.6.1.42, 2.6.1.6, 2.6.1.67
   2-Oxoglutarate + L-Leucine ⇌ 4-Methyl-2-oxopentanoate + L-Glutamate  (cytosol)

3. valine transaminase (VALTA), EC 2.6.1.42, 2.6.1.6
   2-Oxoglutarate + L-Valine ⇌ 3-Methyl-2-oxobutanoate + L-Glutamate  (cytosol)

4. 2-isopropylmalate synthase (IPPS), EC 2.3.3.13
   3-Methyl-2-oxobutanoate + Acetyl-CoA + H2O → 3-Carboxy-3-hydroxy-4-methylpentanoate + CoA + H+  (cytosol)

5. 2-isopropylmalate hydratase (IPPMIb), EC 4.2.1.33
   2-Isopropylmaleate + H2O ⇌ 3-Carboxy-3-hydroxy-4-methylpentanoate  (cytosol)

6. 3-isopropylmalate dehydratase (IPPMIa), EC 4.2.1.33
   3-Carboxy-2-hydroxy-4-methylpentanoate ⇌ 2-Isopropylmaleate + H2O  (cytosol)

7. 3-isopropylmalate dehydrogenase (IPMD), EC 1.1.1.85
   3-Carboxy-2-hydroxy-4-methylpentanoate + NAD+ → 3-Carboxy-4-methyl-2-oxopentanoate + H+ + NADH  (cytosol)

8. 2-Oxo-4-methyl-3-carboxypentanoate decarboxylation (OMCDC), EC 1.1.1.85
   3-Carboxy-4-methyl-2-oxopentanoate + H+ → 4-Methyl-2-oxopentanoate + CO2  (cytosol)

9. ketol-acid reductoisomerase 2 3-dihydroxy-3-methylbutanoate (KARA1), EC 1.1.1.383, 1.1.1.86
   R -2 3-Dihydroxy-3-methylbutanoate + NADP+ ⇌ S -2-Acetolactate + H+ + NADPH  (cytosol)

10. acetolactate synthase (ACLS), EC 2.2.1.6
   H+ + 2 Pyruvate → S -2-Acetolactate + CO2  (cytosol)

11. 2-aceto-2-hydroxybutanoate synthase (ACHBS), EC 2.2.1.6
   2-Oxobutanoate + H+ + Pyruvate → S -2-Aceto-2-hydroxybutanoate + CO2  (cytosol)

12. ketol-acid reductoisomerase 2-Acetolactate (KARA2), EC 1.1.1.86
   S -2-Aceto-2-hydroxybutanoate + H+ + NADPH ⇌ R -2 3-Dihydroxy-3-methylpentanoate + NADP+  (cytosol)

13. Dihydroxy-acid dehydratase 2 3-dihydroxy-3-methylpentanoate (DHAD2), EC 4.2.1.9
   R -2 3-Dihydroxy-3-methylpentanoate → S -3-Methyl-2-oxopentanoate + H2O  (cytosol)

14. dihydroxy-acid dehydratase 2 3-dihydroxy-3-methylbutanoate (DHAD1), EC 4.2.1.9
   R -2 3-Dihydroxy-3-methylbutanoate → 3-Methyl-2-oxobutanoate + H2O  (cytosol)